One subsystem of Path2Models BMID000000141668, a genome-scale metabolic model of Cellulophaga algicola (strain DSM 14237 / IC166 / ACAM 630): 7 reactions and 21 genes.
The model assigns no subsystems; reactions are grouped by the KEGG pathway of their KEGG reaction, so a group may be only a fragment of its pathway. Arrows are two-way because the pipeline did not curate directions.

- H2O + L-glutamine zwitterion <-> NH4(+) + L-glutamate in the intracellular. L-Glutamine amidohydrolase (EC 1.4.1.13, 1.4.7.1, 3.5.1.2, 3.5.1.38, 4.3.3.6, 6.3.5.4, 6.3.5.5), encoded by Celal_2913 or Celal_0404 or Celal_0405 or MetaCyc_GHJ1_523_MONOMER or MetaCyc_GHJ1_606_MONOMER or MetaCyc_GHJ1_2965_MONOMER or MetaCyc_GHJ1_3830_MONOMER.
- H2O + NAD(+) + L-glutamate <-> H(+) + NADH(2-) + NH4(+) + 2-oxoglutarate in the intracellular. L-glutamate:NAD+ oxidoreductase (deaminating) (EC 1.4.1.2, 1.4.1.3, 1.4.1.4), encoded by Celal_0994 or Celal_1207 or Celal_0769 or Celal_2251 or Celal_2311.
- H2O + NADP(+) + L-glutamate <-> H(+) + NH4(+) + 2-oxoglutarate + NADPH in the intracellular. L-Glutamate:NADP+ oxidoreductase (deaminating) (EC 1.4.1.13, 1.4.1.2, 1.4.1.3, 1.4.1.4), encoded by Celal_0994 or Celal_1207 or Celal_0769 or Celal_2251 or Celal_2311 or MetaCyc_GHJ1_1226_MONOMER or MetaCyc_GHJ1_3830_MONOMER or MetaCyc_GHJ1_1010_MONOMER.
- NH4(+) + D-glutamate <-> D-glutamine + H2O in the intracellular. D-Glutamine amidohydrolase (EC 3.5.1.2, 3.5.1.35, 3.5.1.38), encoded by Celal_2913.
- L-glutamate <-> D-glutamate in the intracellular. glutamate racemase (EC 5.1.1.3), encoded by Celal_2139 or MetaCyc_GHJ1_2170_MONOMER.
- H(+) + ADP + phosphate + UDP-N-acetylmuramoyl-L-alanyl-D-glutamate(4-) <-> UDP-N-acetylmuramoyl-L-alaninate(3-) + ATP + D-glutamate in the intracellular. UDP-N-acetylmuramoyl-L-alanine:D-glutamate ligase(ADP-forming) (EC 6.3.2.9), encoded by Celal_2213 or MetaCyc_GHJ1_2244_MONOMER.
- H(+) + UDP-N-acetylmuramoyl-L-alaninate(3-) + ADP + phosphate <-> ATP + L-alanine zwitterion + UDP-N-acetyl-alpha-D-muramate in the intracellular. UDP-N-acetylmuramate:L-alanine ligase (ADP-forming) (EC 6.3.2.8), encoded by Celal_2216 or MetaCyc_GHJ1_652_MONOMER or MetaCyc_GHJ1_2247_MONOMER.

Genes: Celal_0994, Celal_1207, Celal_0769, Celal_2251, Celal_2311, MetaCyc_GHJ1_1226_MONOMER, MetaCyc_GHJ1_3830_MONOMER, MetaCyc_GHJ1_1010_MONOMER, Celal_2913, Celal_0404, Celal_0405, MetaCyc_GHJ1_523_MONOMER, MetaCyc_GHJ1_606_MONOMER, MetaCyc_GHJ1_2965_MONOMER, Celal_2216, MetaCyc_GHJ1_652_MONOMER, MetaCyc_GHJ1_2247_MONOMER, Celal_2213, MetaCyc_GHJ1_2244_MONOMER, Celal_2139, MetaCyc_GHJ1_2170_MONOMER

Subsystem: D-Glutamine and D-glutamate metabolism